Metabolic pathways - Paenibacillus sp. JDR-2 (part 1 of 8)
KEGG pathway pjd01100
Organism: Paenibacillus sp. JDR-2 (Prokaryotes > Bacteria > Bacilli > Paenibacillus)
Genes are placed on KEGG's reference pathway by orthology. The organism may not use every step.
Class: Pathway map

## Fatty acid biosynthesis, elongation (module M00083, complete in this genome)
(1) Acetyl-[acyl-carrier protein] + Malonyl-[acyl-carrier protein] <=> Acetoacetyl-[acp]. Acetyl-[acyl-carrier protein] + Malonyl-[acyl-carrier protein] <=> Acetoacetyl-[acp] + CO2 + Acyl-carrier protein (R04355, EC 2.3.1.179). Catalysed by 3-oxoacyl-[acyl-carrier-protein] synthase II: Pjdr2_2588, Pjdr2_3489, Pjdr2_4960.
(2) Acetoacetyl-[acp] <=> (3R)-3-Hydroxybutanoyl-[acyl-carrier protein]. (3R)-3-Hydroxybutanoyl-[acyl-carrier protein] + NADP+ <=> Acetoacetyl-[acp] + NADPH + H+ (R04533, EC 1.1.1.100). Catalysed by 3-oxoacyl-[acyl-carrier protein] reductase: Pjdr2_0602, Pjdr2_1386, Pjdr2_3073, Pjdr2_3194, Pjdr2_3386, Pjdr2_3491, Pjdr2_4638, Pjdr2_4855, Pjdr2_5053, Pjdr2_6074, Pjdr2_6220.
(3) (3R)-3-Hydroxybutanoyl-[acyl-carrier protein] <=> But-2-enoyl-[acyl-carrier protein]. (3R)-3-Hydroxybutanoyl-[acyl-carrier protein] <=> But-2-enoyl-[acyl-carrier protein] + H2O (R04428, EC 4.2.1.59). Catalysed by 3-hydroxyacyl-[acyl-carrier-protein] dehydratase: Pjdr2_4579, Pjdr2_5788.
(4) But-2-enoyl-[acyl-carrier protein] <=> Butyryl-[acp]. Butyryl-[acp] + NAD+ <=> But-2-enoyl-[acyl-carrier protein] + NADH + H+ (R04429, EC 1.3.1.9). Catalysed by enoyl-[acyl-carrier protein] reductase / trans-2-enoyl-CoA reductase (NAD+): Pjdr2_2036.
(5) Butyryl-[acp] + Malonyl-[acyl-carrier protein] <=> 3-Oxohexanoyl-[acp]. Butyryl-[acp] + Malonyl-[acyl-carrier protein] <=> 3-Oxohexanoyl-[acp] + CO2 + Acyl-carrier protein (R04952, EC 2.3.1.179). Catalysed by 3-oxoacyl-[acyl-carrier-protein] synthase II: Pjdr2_2588, Pjdr2_3489, Pjdr2_4960.
(6) 3-Oxohexanoyl-[acp] <=> (3R)-3-Hydroxyhexanoyl-[acyl-carrier protein]. (3R)-3-Hydroxyhexanoyl-[acyl-carrier protein] + NADP+ <=> 3-Oxohexanoyl-[acp] + NADPH + H+ (R04953, EC 1.1.1.100). Catalysed by 3-oxoacyl-[acyl-carrier protein] reductase: Pjdr2_0602, Pjdr2_1386, Pjdr2_3073, Pjdr2_3194, Pjdr2_3386, Pjdr2_3491, Pjdr2_4638, Pjdr2_4855, Pjdr2_5053, Pjdr2_6074, Pjdr2_6220.
(7) (3R)-3-Hydroxyhexanoyl-[acyl-carrier protein] <=> trans-Hex-2-enoyl-[acp]. (3R)-3-Hydroxyhexanoyl-[acyl-carrier protein] <=> trans-Hex-2-enoyl-[acp] + H2O (R04954, EC 4.2.1.59). Catalysed by 3-hydroxyacyl-[acyl-carrier-protein] dehydratase: Pjdr2_4579, Pjdr2_5788.
(8) trans-Hex-2-enoyl-[acp] <=> Hexanoyl-[acp]. Hexanoyl-[acp] + NAD+ <=> trans-Hex-2-enoyl-[acp] + NADH + H+ (R04955, EC 1.3.1.9). Catalysed by enoyl-[acyl-carrier protein] reductase / trans-2-enoyl-CoA reductase (NAD+): Pjdr2_2036.
(9) Hexanoyl-[acp] + Malonyl-[acyl-carrier protein] <=> 3-Oxooctanoyl-[acp]. Hexanoyl-[acp] + Malonyl-[acyl-carrier protein] <=> 3-Oxooctanoyl-[acp] + CO2 + Acyl-carrier protein (R04957, EC 2.3.1.179). Catalysed by 3-oxoacyl-[acyl-carrier-protein] synthase II: Pjdr2_2588, Pjdr2_3489, Pjdr2_4960.
(10) 3-Oxooctanoyl-[acp] <=> (3R)-3-Hydroxyoctanoyl-[acyl-carrier protein]. (3R)-3-Hydroxyoctanoyl-[acyl-carrier protein] + NADP+ <=> 3-Oxooctanoyl-[acp] + NADPH + H+ (R04536, EC 1.1.1.100). Catalysed by 3-oxoacyl-[acyl-carrier protein] reductase: Pjdr2_0602, Pjdr2_1386, Pjdr2_3073, Pjdr2_3194, Pjdr2_3386, Pjdr2_3491, Pjdr2_4638, Pjdr2_4855, Pjdr2_5053, Pjdr2_6074, Pjdr2_6220.
(11) (3R)-3-Hydroxyoctanoyl-[acyl-carrier protein] <=> trans-Oct-2-enoyl-[acp]. (3R)-3-Hydroxyoctanoyl-[acyl-carrier protein] <=> trans-Oct-2-enoyl-[acp] + H2O (R04537, EC 4.2.1.59). Catalysed by 3-hydroxyacyl-[acyl-carrier-protein] dehydratase: Pjdr2_4579, Pjdr2_5788.
(12) trans-Oct-2-enoyl-[acp] <=> Octanoyl-[acp]. Octanoyl-[acp] + NAD+ <=> trans-Oct-2-enoyl-[acp] + NADH + H+ (R04958, EC 1.3.1.9). Catalysed by enoyl-[acyl-carrier protein] reductase / trans-2-enoyl-CoA reductase (NAD+): Pjdr2_2036.
(13) Octanoyl-[acp] + Malonyl-[acyl-carrier protein] <=> 3-Oxodecanoyl-[acp]. Octanoyl-[acp] + Malonyl-[acyl-carrier protein] <=> 3-Oxodecanoyl-[acp] + CO2 + Acyl-carrier protein (R04960, EC 2.3.1.179). Catalysed by 3-oxoacyl-[acyl-carrier-protein] synthase II: Pjdr2_2588, Pjdr2_3489, Pjdr2_4960.
(14) 3-Oxodecanoyl-[acp] <=> (3R)-3-Hydroxydecanoyl-[acyl-carrier protein]. (3R)-3-Hydroxydecanoyl-[acyl-carrier protein] + NADP+ <=> 3-Oxodecanoyl-[acp] + NADPH (R04534, EC 1.1.1.100). Catalysed by 3-oxoacyl-[acyl-carrier protein] reductase: Pjdr2_0602, Pjdr2_1386, Pjdr2_3073, Pjdr2_3194, Pjdr2_3386, Pjdr2_3491, Pjdr2_4638, Pjdr2_4855, Pjdr2_5053, Pjdr2_6074, Pjdr2_6220.
(15) (3R)-3-Hydroxydecanoyl-[acyl-carrier protein] <=> trans-Dec-2-enoyl-[acp]. (3R)-3-Hydroxydecanoyl-[acyl-carrier protein] <=> trans-Dec-2-enoyl-[acp] + H2O (R04535, EC 4.2.1.59). Catalysed by 3-hydroxyacyl-[acyl-carrier-protein] dehydratase: Pjdr2_4579, Pjdr2_5788.
(16) trans-Dec-2-enoyl-[acp] <=> Decanoyl-[acp]. Decanoyl-[acp] + NAD+ <=> trans-Dec-2-enoyl-[acp] + NADH + H+ (R04961, EC 1.3.1.9). Catalysed by enoyl-[acyl-carrier protein] reductase / trans-2-enoyl-CoA reductase (NAD+): Pjdr2_2036.
(17) Decanoyl-[acp] + Malonyl-[acyl-carrier protein] <=> 3-Oxododecanoyl-[acp]. Decanoyl-[acp] + Malonyl-[acyl-carrier protein] <=> 3-Oxododecanoyl-[acp] + CO2 + Acyl-carrier protein (R04963, EC 2.3.1.179). Catalysed by 3-oxoacyl-[acyl-carrier-protein] synthase II: Pjdr2_2588, Pjdr2_3489, Pjdr2_4960.
(18) 3-Oxododecanoyl-[acp] <=> (3R)-3-Hydroxydodecanoyl-[acyl-carrier protein]. (3R)-3-Hydroxydodecanoyl-[acyl-carrier protein] + NADP+ <=> 3-Oxododecanoyl-[acp] + NADPH + H+ (R04964, EC 1.1.1.100). Catalysed by 3-oxoacyl-[acyl-carrier protein] reductase: Pjdr2_0602, Pjdr2_1386, Pjdr2_3073, Pjdr2_3194, Pjdr2_3386, Pjdr2_3491, Pjdr2_4638, Pjdr2_4855, Pjdr2_5053, Pjdr2_6074, Pjdr2_6220.
(19) (3R)-3-Hydroxydodecanoyl-[acyl-carrier protein] <=> trans-Dodec-2-enoyl-[acp]. (3R)-3-Hydroxydodecanoyl-[acyl-carrier protein] <=> trans-Dodec-2-enoyl-[acp] + H2O (R04965, EC 4.2.1.59). Catalysed by 3-hydroxyacyl-[acyl-carrier-protein] dehydratase: Pjdr2_4579, Pjdr2_5788.
(20) trans-Dodec-2-enoyl-[acp] <=> Dodecanoyl-[acyl-carrier protein]. Dodecanoyl-[acyl-carrier protein] + NAD+ <=> trans-Dodec-2-enoyl-[acp] + NADH + H+ (R04724, EC 1.3.1.9). Catalysed by enoyl-[acyl-carrier protein] reductase / trans-2-enoyl-CoA reductase (NAD+): Pjdr2_2036.
(21) Dodecanoyl-[acyl-carrier protein] + Malonyl-[acyl-carrier protein] <=> 3-Oxotetradecanoyl-[acp]. Dodecanoyl-[acyl-carrier protein] + Malonyl-[acyl-carrier protein] <=> 3-Oxotetradecanoyl-[acp] + CO2 + Acyl-carrier protein (R04726, EC 2.3.1.179). Catalysed by 3-oxoacyl-[acyl-carrier-protein] synthase II: Pjdr2_2588, Pjdr2_3489, Pjdr2_4960.
(22) 3-Oxotetradecanoyl-[acp] <=> (3R)-3-Hydroxytetradecanoyl-[acyl-carrier protein]. (3R)-3-Hydroxytetradecanoyl-[acyl-carrier protein] + NADP+ <=> 3-Oxotetradecanoyl-[acp] + NADPH + H+ (R04566, EC 1.1.1.100). Catalysed by 3-oxoacyl-[acyl-carrier protein] reductase: Pjdr2_0602, Pjdr2_1386, Pjdr2_3073, Pjdr2_3194, Pjdr2_3386, Pjdr2_3491, Pjdr2_4638, Pjdr2_4855, Pjdr2_5053, Pjdr2_6074, Pjdr2_6220.
(23) (3R)-3-Hydroxytetradecanoyl-[acyl-carrier protein] <=> trans-Tetradec-2-enoyl-[acp]. (3R)-3-Hydroxytetradecanoyl-[acyl-carrier protein] <=> trans-Tetradec-2-enoyl-[acp] + H2O (R04568, EC 4.2.1.59). Catalysed by 3-hydroxyacyl-[acyl-carrier-protein] dehydratase: Pjdr2_4579, Pjdr2_5788.
(24) trans-Tetradec-2-enoyl-[acp] <=> Tetradecanoyl-[acp]. Tetradecanoyl-[acp] + NAD+ <=> trans-Tetradec-2-enoyl-[acp] + NADH + H+ (R04966, EC 1.3.1.9). Catalysed by enoyl-[acyl-carrier protein] reductase / trans-2-enoyl-CoA reductase (NAD+): Pjdr2_2036.
(25) Tetradecanoyl-[acp] + Malonyl-[acyl-carrier protein] <=> 3-Oxohexadecanoyl-[acp]. Tetradecanoyl-[acp] + Malonyl-[acyl-carrier protein] <=> 3-Oxohexadecanoyl-[acp] + CO2 + Acyl-carrier protein (R04968, EC 2.3.1.179). Catalysed by 3-oxoacyl-[acyl-carrier-protein] synthase II: Pjdr2_2588, Pjdr2_3489, Pjdr2_4960.
(26) 3-Oxohexadecanoyl-[acp] <=> (3R)-3-Hydroxypalmitoyl-[acyl-carrier protein]. (3R)-3-Hydroxypalmitoyl-[acyl-carrier protein] + NADP+ <=> 3-Oxohexadecanoyl-[acp] + NADPH + H+ (R04543, EC 1.1.1.100). Catalysed by 3-oxoacyl-[acyl-carrier protein] reductase: Pjdr2_0602, Pjdr2_1386, Pjdr2_3073, Pjdr2_3194, Pjdr2_3386, Pjdr2_3491, Pjdr2_4638, Pjdr2_4855, Pjdr2_5053, Pjdr2_6074, Pjdr2_6220.
(27) (3R)-3-Hydroxypalmitoyl-[acyl-carrier protein] <=> trans-Hexadec-2-enoyl-[acp]. (3R)-3-Hydroxypalmitoyl-[acyl-carrier protein] <=> trans-Hexadec-2-enoyl-[acp] + H2O (R04544, EC 4.2.1.59). Catalysed by 3-hydroxyacyl-[acyl-carrier-protein] dehydratase: Pjdr2_4579, Pjdr2_5788.
(28) trans-Hexadec-2-enoyl-[acp] <=> Hexadecanoyl-[acp]. Hexadecanoyl-[acp] + NAD+ <=> trans-Hexadec-2-enoyl-[acp] + NADH + H+ (R04969, EC 1.3.1.9). Catalysed by enoyl-[acyl-carrier protein] reductase / trans-2-enoyl-CoA reductase (NAD+): Pjdr2_2036.

## Citrate cycle (TCA cycle, Krebs cycle) (module M00009, complete in this genome)
(1) Acetyl-CoA + Oxaloacetate <=> Citrate. Citrate + CoA <=> Acetyl-CoA + H2O + Oxaloacetate (R00351, EC 2.3.3.1, 2.3.3.5). Catalysed by citrate synthase: Pjdr2_4473; 2-methylcitrate synthase: Pjdr2_4473, Pjdr2_2770.
(2) Citrate <=> Isocitrate. Citrate <=> cis-Aconitate + H2O (R01325, EC 4.2.1.3). Catalysed by aconitate hydratase: Pjdr2_0811, Pjdr2_2034. Then: Isocitrate <=> cis-Aconitate + H2O (R01900, EC 4.2.1.3). Catalysed by aconitate hydratase: Pjdr2_0811, Pjdr2_2034. Alternatively: Citrate <=> Isocitrate (R01324, EC 4.2.1.3). Catalysed by aconitate hydratase: Pjdr2_0811, Pjdr2_2034.
(3) Isocitrate <=> 2-Oxoglutarate. Isocitrate + NADP+ <=> Oxalosuccinate + NADPH + H+ (R01899, EC 1.1.1.42). Catalysed by isocitrate dehydrogenase: Pjdr2_4472. Then: Oxalosuccinate <=> 2-Oxoglutarate + CO2 (R00268, EC 1.1.1.42). Catalysed by isocitrate dehydrogenase: Pjdr2_4472. Alternatively: Isocitrate + NADP+ <=> 2-Oxoglutarate + CO2 + NADPH + H+ (R00267, EC 1.1.1.42). Catalysed by isocitrate dehydrogenase: Pjdr2_4472.
(4) 2-Oxoglutarate + Enzyme N6-(lipoyl)lysine => [Dihydrolipoyllysine-residue succinyltransferase] S-succinyldihydrolipoyllysine. 2-Oxoglutarate + Thiamin diphosphate <=> 3-Carboxy-1-hydroxypropyl-ThPP + CO2 (R00621, EC 1.2.4.2). Catalysed by 2-oxoglutarate dehydrogenase E1 component: Pjdr2_4724. Then: 3-Carboxy-1-hydroxypropyl-ThPP + Enzyme N6-(lipoyl)lysine <=> [Dihydrolipoyllysine-residue succinyltransferase] S-succinyldihydrolipoyllysine + Thiamin diphosphate (R03316, EC 1.2.4.2). Catalysed by 2-oxoglutarate dehydrogenase E1 component: Pjdr2_4724. Alternatively: 2-Oxoglutarate + Enzyme N6-(lipoyl)lysine <=> [Dihydrolipoyllysine-residue succinyltransferase] S-succinyldihydrolipoyllysine + CO2 (R01700, EC 1.2.4.2). Catalysed by 2-oxoglutarate dehydrogenase E1 component: Pjdr2_4724.
(5) [Dihydrolipoyllysine-residue succinyltransferase] S-succinyldihydrolipoyllysine => Succinyl-CoA + Enzyme N6-(dihydrolipoyl)lysine. Succinyl-CoA + Enzyme N6-(dihydrolipoyl)lysine <=> CoA + [Dihydrolipoyllysine-residue succinyltransferase] S-succinyldihydrolipoyllysine (R02570, EC 2.3.1.61). Catalysed by 2-oxoglutarate dehydrogenase E2 component (dihydrolipoamide succinyltransferase): Pjdr2_4725.
(6) Enzyme N6-(dihydrolipoyl)lysine <=> Enzyme N6-(lipoyl)lysine. Enzyme N6-(dihydrolipoyl)lysine + NAD+ <=> Enzyme N6-(lipoyl)lysine + NADH + H+ (R07618, EC 1.8.1.4). Catalysed by dihydrolipoyl dehydrogenase: Pjdr2_1144, Pjdr2_2320, Pjdr2_2653.
  Alternative to steps 4-5: 2-Oxoglutarate <=> Succinyl-CoA. 2 Reduced ferredoxin + Succinyl-CoA + CO2 + 2 H+ <=> 2 Oxidized ferredoxin + 2-Oxoglutarate + CoA (R01197, EC 1.2.7.11, 1.2.7.3). Catalysed by 2-oxoglutarate/2-oxoacid ferredoxin oxidoreductase subunit alpha: Pjdr2_3373; 2-oxoglutarate/2-oxoacid ferredoxin oxidoreductase subunit beta: Pjdr2_3372.
(7) Succinyl-CoA <=> Succinate. ATP + Succinate + CoA <=> ADP + Orthophosphate + Succinyl-CoA (R00405, EC 6.2.1.5). Catalysed by succinyl-CoA synthetase alpha subunit: Pjdr2_3467; succinyl-CoA synthetase beta subunit: Pjdr2_3468.
(8) Succinate <=> Fumarate. Quinone + Succinate <=> Hydroquinone + Fumarate (R02164, EC 1.3.5.1). Catalysed by succinate dehydrogenase flavoprotein subunit: Pjdr2_4809; succinate dehydrogenase iron-sulfur subunit: Pjdr2_4808; succinate dehydrogenase cytochrome b subunit: Pjdr2_4810.
(9) Fumarate <=> (S)-Malate. (S)-Malate <=> Fumarate + H2O (R01082, EC 4.2.1.2). Catalysed by fumarate hydratase, class II: Pjdr2_0765.
(10) (S)-Malate <=> Oxaloacetate. (S)-Malate + NAD+ <=> Oxaloacetate + NADH + H+ (R00342, EC 1.1.1.37). Catalysed by malate dehydrogenase: Pjdr2_4471. Alternatively: (S)-Malate + Quinone <=> Oxaloacetate + Hydroquinone (R00361, EC 1.1.5.4). Catalysed by malate dehydrogenase (quinone): Pjdr2_6163.

## Tetrahydrofolate biosynthesis, GTP => THF (module M00126, complete in this genome)
(1) GTP <=> Formamidopyrimidine nucleoside triphosphate. GTP + H2O <=> Formamidopyrimidine nucleoside triphosphate (R00428, EC 3.5.4.16). Catalysed by GTP cyclohydrolase IA: Pjdr2_0808.
(2) Formamidopyrimidine nucleoside triphosphate <=> 2,5-Diaminopyrimidine nucleoside triphosphate. Formamidopyrimidine nucleoside triphosphate + H2O <=> 2,5-Diaminopyrimidine nucleoside triphosphate + Formate (R05046, EC 3.5.4.16). Catalysed by GTP cyclohydrolase IA: Pjdr2_0808.
(3) 2,5-Diaminopyrimidine nucleoside triphosphate <=> 2,5-Diamino-6-(5'-triphosphoryl-3',4'-trihydroxy-2'-oxopentyl)-amino-4-oxopyrimidine (R05048, EC 3.5.4.16). Catalysed by GTP cyclohydrolase IA: Pjdr2_0808.
(4) 2,5-Diamino-6-(5'-triphosphoryl-3',4'-trihydroxy-2'-oxopentyl)-amino-4-oxopyrimidine <=> 7,8-Dihydroneopterin 3'-triphosphate. 7,8-Dihydroneopterin 3'-triphosphate + H2O <=> 2,5-Diamino-6-(5'-triphosphoryl-3',4'-trihydroxy-2'-oxopentyl)-amino-4-oxopyrimidine (R04639, EC 3.5.4.16). Catalysed by GTP cyclohydrolase IA: Pjdr2_0808.
(5) 7,8-Dihydroneopterin 3'-triphosphate <=> Dihydroneopterin phosphate. Reaction R04638. No gene is listed for this step.
(6) Dihydroneopterin phosphate <=> 7,8-Dihydroneopterin. Reaction R04621. No gene is listed for this step.
  Alternative to steps 5-6: 7,8-Dihydroneopterin 3'-triphosphate <=> 7,8-Dihydroneopterin. 7,8-Dihydroneopterin 3'-triphosphate + 3 H2O <=> 7,8-Dihydroneopterin + 3 Orthophosphate (R04620, EC 3.1.3.1). Catalysed by alkaline phosphatase: Pjdr2_1059.
(7) 7,8-Dihydroneopterin <=> 6-(Hydroxymethyl)-7,8-dihydropterin. 7,8-Dihydroneopterin <=> Glycolaldehyde + 6-(Hydroxymethyl)-7,8-dihydropterin (R03504, EC 4.1.2.25). Catalysed by 7,8-dihydroneopterin aldolase/epimerase/oxygenase: Pjdr2_0079.
(8) 6-(Hydroxymethyl)-7,8-dihydropterin <=> 6-Hydroxymethyl-7,8-dihydropterin diphosphate. ATP + 6-(Hydroxymethyl)-7,8-dihydropterin <=> AMP + 6-Hydroxymethyl-7,8-dihydropterin diphosphate (R03503, EC 2.7.6.3). Catalysed by 2-amino-4-hydroxy-6-hydroxymethyldihydropteridine diphosphokinase: Pjdr2_0080.
(9) From the product of step 7: 6-(Hydroxymethyl)-7,8-dihydropterin <=> Dihydropteroate. 6-(Hydroxymethyl)-7,8-dihydropterin + 4-Aminobenzoate <=> Dihydropteroate + H2O (R03066, EC 2.5.1.15). Catalysed by dihydropteroate synthase: Pjdr2_0078.
(10) From the product of step 8: 6-Hydroxymethyl-7,8-dihydropterin diphosphate <=> Dihydropteroate. 6-Hydroxymethyl-7,8-dihydropterin diphosphate + 4-Aminobenzoate <=> Diphosphate + Dihydropteroate (R03067, EC 2.5.1.15). Catalysed by dihydropteroate synthase: Pjdr2_0078.
(11) Dihydropteroate <=> Dihydrofolate. ATP + Dihydropteroate + L-Glutamate <=> ADP + Orthophosphate + Dihydrofolate (R02237, EC 6.3.2.12, 6.3.2.17). Catalysed by dihydrofolate synthase / folylpolyglutamate synthase: Pjdr2_4428.
(12) Dihydrofolate <=> Tetrahydrofolate. Tetrahydrofolate + NAD+ <=> Dihydrofolate + NADH + H+ (R00936, EC 1.5.1.3). Catalysed by dihydrofolate reductase: Pjdr2_2656. Alternatively: Tetrahydrofolate + NADP+ <=> Dihydrofolate + NADPH + H+ (R00939, EC 1.5.1.3). Catalysed by dihydrofolate reductase: Pjdr2_2656.

## De novo purine biosynthesis, PRPP + glutamine => IMP (module M00048, complete in this genome)
(1) 5-Phospho-alpha-D-ribose 1-diphosphate + L-Glutamine <=> 5-Phosphoribosylamine. 5-Phosphoribosylamine + Diphosphate + L-Glutamate <=> L-Glutamine + 5-Phospho-alpha-D-ribose 1-diphosphate + H2O (R01072, EC 2.4.2.14). Catalysed by amidophosphoribosyltransferase: Pjdr2_0867.
(2) 5-Phosphoribosylamine <=> 5'-Phosphoribosylglycinamide. ATP + 5-Phosphoribosylamine + Glycine <=> ADP + Orthophosphate + 5'-Phosphoribosylglycinamide (R04144, EC 6.3.4.13). Catalysed by phosphoribosylamine---glycine ligase: Pjdr2_0871.
(3) 5'-Phosphoribosylglycinamide <=> 5'-Phosphoribosyl-N-formylglycinamide. 10-Formyltetrahydrofolate + 5'-Phosphoribosylglycinamide <=> Tetrahydrofolate + 5'-Phosphoribosyl-N-formylglycinamide (R04325, EC 2.1.2.2). Catalysed by phosphoribosylglycinamide formyltransferase 1: Pjdr2_0869. Alternatively: Formate + ATP + 5'-Phosphoribosylglycinamide <=> ADP + Orthophosphate + 5'-Phosphoribosyl-N-formylglycinamide (R06974, EC 6.3.1.21). Catalysed by phosphoribosylglycinamide formyltransferase 2: Pjdr2_2491.
(4) 5'-Phosphoribosyl-N-formylglycinamide <=> 2-(Formamido)-N1-(5'-phosphoribosyl)acetamidine. ATP + 5'-Phosphoribosyl-N-formylglycinamide + L-Glutamine + H2O <=> ADP + Orthophosphate + 2-(Formamido)-N1-(5'-phosphoribosyl)acetamidine + L-Glutamate (R04463, EC 6.3.5.3). Catalysed by phosphoribosylformylglycinamidine synthase subunit PurS: Pjdr2_0864; phosphoribosylformylglycinamidine synthase subunit PurQ / glutaminase: Pjdr2_0865; phosphoribosylformylglycinamidine synthase subunit PurL: Pjdr2_0866.
(5) 2-(Formamido)-N1-(5'-phosphoribosyl)acetamidine <=> Aminoimidazole ribotide. ATP + 2-(Formamido)-N1-(5'-phosphoribosyl)acetamidine <=> ADP + Orthophosphate + Aminoimidazole ribotide (R04208, EC 6.3.3.1). Catalysed by phosphoribosylformylglycinamidine cyclo-ligase: Pjdr2_0868.
(6) Aminoimidazole ribotide <=> 5-Carboxyamino-1-(5-phospho-D-ribosyl)imidazole. ATP + Aminoimidazole ribotide + HCO3- <=> ADP + Orthophosphate + 5-Carboxyamino-1-(5-phospho-D-ribosyl)imidazole (R07404, EC 6.3.4.18). Catalysed by 5-(carboxyamino)imidazole ribonucleotide synthase: Pjdr2_0861.
(7) 5-Carboxyamino-1-(5-phospho-D-ribosyl)imidazole <=> 1-(5-Phospho-D-ribosyl)-5-amino-4-imidazolecarboxylate (R07405, EC 5.4.99.18). Catalysed by 5-(carboxyamino)imidazole ribonucleotide mutase: Pjdr2_0860.
(8) 1-(5-Phospho-D-ribosyl)-5-amino-4-imidazolecarboxylate <=> 1-(5'-Phosphoribosyl)-5-amino-4-(N-succinocarboxamide)-imidazole. ATP + 1-(5-Phospho-D-ribosyl)-5-amino-4-imidazolecarboxylate + L-Aspartate <=> ADP + Orthophosphate + 1-(5'-Phosphoribosyl)-5-amino-4-(N-succinocarboxamide)-imidazole (R04591, EC 6.3.2.6). Catalysed by phosphoribosylaminoimidazole-succinocarboxamide synthase: Pjdr2_0863.
(9) 1-(5'-Phosphoribosyl)-5-amino-4-(N-succinocarboxamide)-imidazole <=> 1-(5'-Phosphoribosyl)-5-amino-4-imidazolecarboxamide. 1-(5'-Phosphoribosyl)-5-amino-4-(N-succinocarboxamide)-imidazole <=> Fumarate + 1-(5'-Phosphoribosyl)-5-amino-4-imidazolecarboxamide (R04559, EC 4.3.2.2). Catalysed by adenylosuccinate lyase: Pjdr2_0862.
(10) 1-(5'-Phosphoribosyl)-5-amino-4-imidazolecarboxamide <=> 1-(5'-Phosphoribosyl)-5-formamido-4-imidazolecarboxamide. 10-Formyltetrahydrofolate + 1-(5'-Phosphoribosyl)-5-amino-4-imidazolecarboxamide <=> Tetrahydrofolate + 1-(5'-Phosphoribosyl)-5-formamido-4-imidazolecarboxamide (R04560, EC 2.1.2.3). Catalysed by phosphoribosylaminoimidazolecarboxamide formyltransferase / IMP cyclohydrolase: Pjdr2_0870.
(11) 1-(5'-Phosphoribosyl)-5-formamido-4-imidazolecarboxamide <=> IMP. IMP + H2O <=> 1-(5'-Phosphoribosyl)-5-formamido-4-imidazolecarboxamide (R01127, EC 3.5.4.10). Catalysed by phosphoribosylaminoimidazolecarboxamide formyltransferase / IMP cyclohydrolase: Pjdr2_0870; IMP cyclohydrolase: Pjdr2_4907.

## Pentose phosphate pathway (Pentose phosphate cycle) (module M00004, complete in this genome)
(1) beta-D-Glucose 6-phosphate <=> D-Glucono-1,5-lactone 6-phosphate. beta-D-Glucose 6-phosphate + NADP+ <=> D-Glucono-1,5-lactone 6-phosphate + NADPH + H+ (R02736, EC 1.1.1.363, 1.1.1.49). Catalysed by glucose-6-phosphate 1-dehydrogenase: Pjdr2_1111, Pjdr2_2695. Alternatively: beta-D-Glucose 6-phosphate + NAD+ <=> D-Glucono-1,5-lactone 6-phosphate + NADH + H+ (R10907, EC 1.1.1.363). Catalysed by glucose-6-phosphate 1-dehydrogenase: Pjdr2_1111, Pjdr2_2695.
(2) D-Glucono-1,5-lactone 6-phosphate <=> 6-Phospho-D-gluconate. D-Glucono-1,5-lactone 6-phosphate + H2O <=> 6-Phospho-D-gluconate (R02035, EC 3.1.1.31). Catalysed by 6-phosphogluconolactonase: Pjdr2_0347, Pjdr2_5187.
(3) 6-Phospho-D-gluconate <=> D-Ribulose 5-phosphate. 6-Phospho-D-gluconate + NADP+ <=> D-Ribulose 5-phosphate + CO2 + NADPH + H+ (R01528, EC 1.1.1.44). Catalysed by 6-phosphogluconate dehydrogenase: Pjdr2_3810. Alternatively: 6-Phospho-D-gluconate + NAD+ <=> D-Ribulose 5-phosphate + CO2 + NADH + H+ (R10221, EC 1.1.1.343). Catalysed by 6-phosphogluconate dehydrogenase: Pjdr2_3810.
(4) D-Ribulose 5-phosphate <=> D-Xylulose 5-phosphate (R01529, EC 5.1.3.1). Catalysed by ribulose-phosphate 3-epimerase: Pjdr2_3748.
(5) From the product of step 3: D-Ribulose 5-phosphate <=> D-Ribose 5-phosphate. D-Ribose 5-phosphate <=> D-Ribulose 5-phosphate (R01056, EC 5.3.1.6). Catalysed by ribose 5-phosphate isomerase A: Pjdr2_2682; ribose 5-phosphate isomerase B: Pjdr2_5836.
(6) D-Ribose 5-phosphate + D-Xylulose 5-phosphate <=> Sedoheptulose 7-phosphate + D-Glyceraldehyde 3-phosphate. Sedoheptulose 7-phosphate + D-Glyceraldehyde 3-phosphate <=> D-Ribose 5-phosphate + D-Xylulose 5-phosphate (R01641, EC 2.2.1.1). Catalysed by transketolase: Pjdr2_1254, Pjdr2_2696.
(7) Sedoheptulose 7-phosphate + D-Glyceraldehyde 3-phosphate <=> D-Erythrose 4-phosphate + D-Fructose 6-phosphate (R08575, EC 2.2.1.2). Catalysed by transaldolase: Pjdr2_1218, Pjdr2_2697.
(8) D-Erythrose 4-phosphate + D-Xylulose 5-phosphate <=> D-Fructose 6-phosphate + D-Glyceraldehyde 3-phosphate. D-Fructose 6-phosphate + D-Glyceraldehyde 3-phosphate <=> D-Erythrose 4-phosphate + D-Xylulose 5-phosphate (R01067, EC 2.2.1.1). Catalysed by transketolase: Pjdr2_1254, Pjdr2_2696.
(9) D-Fructose 6-phosphate <=> alpha-D-Glucose 6-phosphate. alpha-D-Glucose 6-phosphate <=> D-Fructose 6-phosphate (R13199, EC 5.3.1.9). Catalysed by glucose-6-phosphate isomerase: Pjdr2_1257.
(10) alpha-D-Glucose 6-phosphate <=> beta-D-Glucose 6-phosphate (R02739, EC 5.3.1.9). Catalysed by glucose-6-phosphate isomerase: Pjdr2_1257.

## Valine/isoleucine biosynthesis, pyruvate => valine / 2-oxobutanoate => isoleucine (module M00019, complete in this genome)
(1) Pyruvate <=> (S)-2-Acetolactate. (S)-2-Acetolactate + CO2 <=> 2 Pyruvate (R00226, EC 2.2.1.6). Catalysed by acetolactate synthase I/II/III large subunit: Pjdr2_1302, Pjdr2_2735, Pjdr2_2907, Pjdr2_4086; acetolactate synthase I/III small subunit: Pjdr2_1303, Pjdr2_2908.
(2) (S)-2-Acetolactate <=> 3-Hydroxy-3-methyl-2-oxobutanoic acid (R05071, EC 1.1.1.86). Catalysed by ketol-acid reductoisomerase: Pjdr2_1304.
(3) 3-Hydroxy-3-methyl-2-oxobutanoic acid => (R)-2,3-Dihydroxy-3-methylbutanoate. (R)-2,3-Dihydroxy-3-methylbutanoate + NADP+ <=> 3-Hydroxy-3-methyl-2-oxobutanoic acid + NADPH + H+ (R04440, EC 1.1.1.86). Catalysed by ketol-acid reductoisomerase: Pjdr2_1304.
  Alternative to steps 2-3: (S)-2-Acetolactate => (R)-2,3-Dihydroxy-3-methylbutanoate. (R)-2,3-Dihydroxy-3-methylbutanoate + NADP+ <=> (S)-2-Acetolactate + NADPH + H+ (R04439, EC 1.1.1.86). Catalysed by ketol-acid reductoisomerase: Pjdr2_1304.
(4) (R)-2,3-Dihydroxy-3-methylbutanoate <=> 3-Methyl-2-oxobutanoic acid. (R)-2,3-Dihydroxy-3-methylbutanoate <=> 3-Methyl-2-oxobutanoic acid + H2O (R04441, EC 4.2.1.9). Catalysed by dihydroxy-acid dehydratase: Pjdr2_3186, Pjdr2_4335.
(5) 3-Methyl-2-oxobutanoic acid <=> L-Valine. L-Valine + 2-Oxoglutarate <=> 3-Methyl-2-oxobutanoic acid + L-Glutamate (R01214, EC 2.6.1.42). Catalysed by branched-chain amino acid aminotransferase: Pjdr2_2507.
(6) New starting compound: 2-Oxobutanoate <=> (S)-2-Aceto-2-hydroxybutanoate. Pyruvate + 2-Oxobutanoate <=> (S)-2-Aceto-2-hydroxybutanoate + CO2 (R08648, EC 2.2.1.6). Catalysed by acetolactate synthase I/II/III large subunit: Pjdr2_1302, Pjdr2_2735, Pjdr2_2907, Pjdr2_4086; acetolactate synthase I/III small subunit: Pjdr2_1303, Pjdr2_2908.
(7) (S)-2-Aceto-2-hydroxybutanoate <=> (R)-3-Hydroxy-3-methyl-2-oxopentanoate (R05069, EC 1.1.1.86). Catalysed by ketol-acid reductoisomerase: Pjdr2_1304.
(8) (R)-3-Hydroxy-3-methyl-2-oxopentanoate => (R)-2,3-Dihydroxy-3-methylpentanoate. (R)-2,3-Dihydroxy-3-methylpentanoate + NADP+ <=> (R)-3-Hydroxy-3-methyl-2-oxopentanoate + NADPH + H+ (R05068, EC 1.1.1.86). Catalysed by ketol-acid reductoisomerase: Pjdr2_1304.
(9) (R)-2,3-Dihydroxy-3-methylpentanoate <=> (S)-3-Methyl-2-oxopentanoic acid. (R)-2,3-Dihydroxy-3-methylpentanoate <=> (S)-3-Methyl-2-oxopentanoic acid + H2O (R05070, EC 4.2.1.9). Catalysed by dihydroxy-acid dehydratase: Pjdr2_3186, Pjdr2_4335.
(10) (S)-3-Methyl-2-oxopentanoic acid <=> L-Isoleucine. L-Isoleucine + 2-Oxoglutarate <=> (S)-3-Methyl-2-oxopentanoic acid + L-Glutamate (R02199, EC 2.6.1.42). Catalysed by branched-chain amino acid aminotransferase: Pjdr2_2507.

## Methionine salvage pathway (module M00034, complete in this genome)
(1) L-Methionine <=> S-Adenosyl-L-methionine. Orthophosphate + Diphosphate + S-Adenosyl-L-methionine <=> ATP + L-Methionine + H2O (R00177, EC 2.5.1.6). Catalysed by S-adenosylmethionine synthetase: Pjdr2_5777.
(2) S-Adenosyl-L-methionine <=> S-Adenosylmethioninamine. S-Adenosyl-L-methionine + H+ <=> S-Adenosylmethioninamine + CO2 (R00178, EC 4.1.1.50). Catalysed by S-adenosylmethionine decarboxylase: Pjdr2_4441, Pjdr2_5421.
(3) S-Adenosylmethioninamine <=> 5'-Methylthioadenosine. S-Adenosylmethioninamine + Putrescine <=> 5'-Methylthioadenosine + Spermidine (R01920, EC 2.5.1.16). Catalysed by spermidine synthase: Pjdr2_0131, Pjdr2_3207.
(4) 5'-Methylthioadenosine <=> 5-Methylthio-D-ribose. 5'-Methylthioadenosine + H2O <=> Adenine + 5-Methylthio-D-ribose (R01401, EC 3.2.2.9). Catalysed by adenosylhomocysteine nucleosidase: Pjdr2_3799.
(5) 5-Methylthio-D-ribose <=> S-Methyl-5-thio-D-ribose 1-phosphate. ATP + 5-Methylthio-D-ribose <=> ADP + S-Methyl-5-thio-D-ribose 1-phosphate (R04143, EC 2.7.1.100). Catalysed by 5-methylthioribose kinase: Pjdr2_4621.
  Alternative to steps 4-5: 5'-Methylthioadenosine <=> S-Methyl-5-thio-D-ribose 1-phosphate. 5'-Methylthioadenosine + Orthophosphate <=> Adenine + S-Methyl-5-thio-D-ribose 1-phosphate (R01402, EC 2.4.2.28). Catalysed by purine-nucleoside/S-methyl-5'-thioadenosine phosphorylase / adenosine deaminase: Pjdr2_3879.
(6) S-Methyl-5-thio-D-ribose 1-phosphate <=> S-Methyl-5-thio-D-ribulose 1-phosphate (R04420, EC 5.3.1.23). Catalysed by methylthioribose-1-phosphate isomerase: Pjdr2_4622.
(7) S-Methyl-5-thio-D-ribulose 1-phosphate <=> 2,3-Diketo-5-methylthiopentyl-1-phosphate. S-Methyl-5-thio-D-ribulose 1-phosphate <=> 2,3-Diketo-5-methylthiopentyl-1-phosphate + H2O (R07392, EC 4.2.1.109). Catalysed by methylthioribulose-1-phosphate dehydratase: Pjdr2_2463.
(8) 2,3-Diketo-5-methylthiopentyl-1-phosphate <=> 2-Hydroxy-3-keto-5-methylthiopentenyl-1-phosphate (R07393, EC 5.3.2.5). Catalysed by 2,3-diketo-5-methylthiopentyl-1-phosphate enolase: Pjdr2_2465.
(9) 2-Hydroxy-3-keto-5-methylthiopentenyl-1-phosphate <=> 1,2-Dihydroxy-5-(methylthio)pent-1-en-3-one. 2-Hydroxy-3-keto-5-methylthiopentenyl-1-phosphate + H2O <=> 1,2-Dihydroxy-5-(methylthio)pent-1-en-3-one + Orthophosphate (R07394, EC 3.1.3.87). Catalysed by 2-hydroxy-3-keto-5-methylthiopentenyl-1-phosphate phosphatase: Pjdr2_2464.
(10) 1,2-Dihydroxy-5-(methylthio)pent-1-en-3-one <=> 4-Methylthio-2-oxobutanoic acid. 1,2-Dihydroxy-5-(methylthio)pent-1-en-3-one + Oxygen <=> 4-Methylthio-2-oxobutanoic acid + Formate (R07364, EC 1.13.11.54). Catalysed by 1,2-dihydroxy-3-keto-5-methylthiopentene dioxygenase: Pjdr2_2626.
(11) 4-Methylthio-2-oxobutanoic acid => L-Methionine. L-Glutamine + 4-Methylthio-2-oxobutanoic acid <=> 2-Oxoglutaramate + L-Methionine (R12507, EC 2.6.1.117). Catalysed by L-glutamine---4-(methylsulfanyl)-2-oxobutanoate aminotransferase: Pjdr2_2469.

## Histidine biosynthesis, PRPP => histidine (module M00026, complete in this genome)
(1) 5-Phospho-alpha-D-ribose 1-diphosphate <=> 1-(5-Phospho-D-ribosyl)-ATP. 1-(5-Phospho-D-ribosyl)-ATP + Diphosphate <=> ATP + 5-Phospho-alpha-D-ribose 1-diphosphate (R01071, EC 2.4.2.17). Catalysed by ATP phosphoribosyltransferase: Pjdr2_0160; ATP phosphoribosyltransferase regulatory subunit: Pjdr2_0159.
(2) 1-(5-Phospho-D-ribosyl)-ATP <=> Phosphoribosyl-AMP. 1-(5-Phospho-D-ribosyl)-ATP + H2O <=> Phosphoribosyl-AMP + Diphosphate (R04035, EC 3.6.1.31). Catalysed by phosphoribosyl-AMP cyclohydrolase / phosphoribosyl-ATP pyrophosphohydrolase: Pjdr2_0165.
(3) Phosphoribosyl-AMP <=> 5-(5-Phospho-D-ribosylaminoformimino)-1-(5-phosphoribosyl)-imidazole-4-carboxamide. Phosphoribosyl-AMP + H2O <=> 5-(5-Phospho-D-ribosylaminoformimino)-1-(5-phosphoribosyl)-imidazole-4-carboxamide (R04037, EC 3.5.4.19). Catalysed by phosphoribosyl-AMP cyclohydrolase / phosphoribosyl-ATP pyrophosphohydrolase: Pjdr2_0165.
(4) 5-(5-Phospho-D-ribosylaminoformimino)-1-(5-phosphoribosyl)-imidazole-4-carboxamide <=> N-(5'-Phospho-D-1'-ribulosylformimino)-5-amino-1-(5''-phospho-D-ribosyl)-4-imidazolecarboxamide (R04640, EC 5.3.1.16). Catalysed by phosphoribosylformimino-5-aminoimidazole carboxamide ribotide isomerase: Pjdr2_0754.
